A KEGG organism pathway
Organism: Capnocytophaga sp. ARDL2 (Prokaryotes > Bacteria > Bacteroidota > Capnocytophaga)
Projected from a reference pathway through KEGG orthologs, so not all of it need apply to this organism.
Only part of this genome's gene assignments is listed here.

## Reactions
- Hydrogen sulfide => L-Cysteine. O-Acetyl-L-serine + Hydrogen sulfide <=> L-Cysteine + Acetate (R00897, EC 2.5.1.47). Catalysed by cysteine synthase: cysK (AB4865_05335).

Name of this pathway: Sulfur cycle - Capnocytophaga sp. ARDL2
KEGG pathway capa01320
Class: Pathway map

## Modules complete in this genome
- Cysteine biosynthesis, serine => cysteine (M00021)
